One subsystem of KBase model GCF_000007005.1, a genome-scale metabolic model of Saccharolobus solfataricus P2: 18 reactions.
The model file names no subsystems; reactions are grouped by the subsystem or pathway that their identifiers have in BiGG, VMH, KEGG or MetaCyc, so a group may be only a fragment of its pathway.

reaction | equation | compartment | EC | gene rule | PMID
D-glycero-beta-D-manno-heptose-7-phosphate aldose-ketose-isomerase | Sedoheptulose7-phosphate -> D-Glycero-D-manno-heptose7-phosphate | cytosol | 5.3.1.28 | - | -
ATP:D-glycero-beta-D-manno-heptose 7-phosphate 1-phosphotransferase | ATP + D-Glycero-D-manno-heptose7-phosphate -> ADP + H+ + D-Glycero-D-manno-heptose1-7-bisphosphate | cytosol | 2.7.1.167 | - | -
D-glycero-beta-D-manno-heptose 1,7-bisphosphate 7-phosphohydrolase | H2O + D-Glycero-D-manno-heptose1-7-bisphosphate -> Phosphate + D-Glycero-D-manno-heptose1-phosphate | cytosol | 3.1.3.82 | - | -
ATP:D-glycero-beta-D-manno-heptose 1-phosphate adenylyltransferase | ATP + D-Glycero-D-manno-heptose1-phosphate -> PPi + ADP-D-glycero-D-manno-heptose | cytosol | 2.7.7.70 | - | -
ADP-D-glycero-D-manno-heptose 6-epimerase | ADP-D-glycero-D-manno-heptose -> ADP-L-glycero-D-manno-heptose | cytosol | 5.1.3.20 | - | -
(R)-3-Hydroxytetradecanoly-[acyl-carrier-protein]:UDP-N-acetyl-glucosamine 3-O-(3-hydroxytetradecanoyl)transferase | UDP-N-acetylglucosamine + H+ + HMA -> UDP-3-O-(beta-hydroxymyristoyl)-N-acetylglucosamine + ACP | cytosol | 2.3.1.129 | - | -
UDP-3-O-[(3R)-3-hydroxymyristoyl]-N-acetylglucosamine amidohydrolase | H2O + UDP-3-O-(beta-hydroxymyristoyl)-N-acetylglucosamine -> Acetate + UDP-3-O-(beta-hydroxymyristoyl)-D-glucosamine | cytosol | 3.5.1.108 | - | -
(3R)-3-hydroxymyristoyl-[acyl-carrier protein]:UDP-3-O-[(3R)-3-hydroxymyristoyl]-alpha-D-glucosamine N-acetyltransferase | UDP-3-O-(beta-hydroxymyristoyl)-D-glucosamine + HMA -> UDP-2,3-bis(3-hydroxytetradecanoyl)glucosamine + ACP | cytosol | 2.3.1.191 | - | -
UDP-2,3-bis(3-hydroxytetradecanoyl)glucosamine:2,3-bis-(3-hydroxytetradecanoyl)-alpha-D-glucosaminyl-1-phosphate 2,3-bis(3-hydroxytetradecanoyl)-glucosaminyltransferase | UDP-2,3-bis(3-hydroxytetradecanoyl)glucosamine + Lipid X -> UDP + Lipid A disaccharide | cytosol | 2.4.1.182 | - | -
ATP:2,3,2',3'-tetrakis(3-hydroxytetradecanoyl)-D-glucosaminyl-beta-D-1,6-glucosaminyl-alpha-phosphate 4-O'-phosphotransferase | ATP + Lipid A disaccharide -> ADP + H+ + Lipid IV(A) | cytosol | 2.7.1.130 | - | -
CMP-3-deoxy-D-manno-oct-2-ulosonate:lipid IVA 3-deoxy-D-manno-oct-2-ulosonate transferase | CMP-KDO + Lipid IV(A) -> CMP + H+ + KDO-lipid IV(A) | cytosol | 2.4.99.12 | - | -
CMP-3-deoxy-D-manno-oct-2-ulosonate:(KDO)-lipid IVA 3-deoxy-D-manno-oct-2-ulosonate transferase | CMP-KDO + KDO-lipid IV(A) -> CMP + H+ + kdo2-lipid iva | cytosol | 2.4.99.13 | - | -
Endotoxin Synthesis (lauroyl transferase) | kdo2-lipid iva + Dodecanoyl-ACP -> Lauroyl-KDO2-lipid IV(A) + ACP | cytosol | 2.3.1.-, 2.3.1.241 | - | -
Endotoxin Synthesis (myristoyl transferase) | Lauroyl-KDO2-lipid IV(A) + Myristoyl-ACP -> kdo2-lipid a + ACP | cytosol | 2.3.1.- | - | -
UDP-2,3-bis[(3R)-3-hydroxymyristoyl]-alpha-D-glucosamine 2,3-bis[(3R)-3-hydroxymyristoyl]-beta-D-glucosaminyl 1-phosphate phosphohydrolase | H2O + UDP-2,3-bis(3-hydroxytetradecanoyl)glucosamine -> 2 H+ + UMP + Lipid X | cytosol | 3.6.1.54 | - | -
phosphoenolpyruvate:D-arabinose-5-phosphate C-(1-carboxyvinyl)transferase (phosphate-hydrolysing, 2-carboxy-2-oxoethyl-forming) | H2O + Phosphoenolpyruvate + D-Arabinose5-phosphate -> Phosphate + 3-Deoxy-D-manno-octulosonate8-phosphate | cytosol | 2.5.1.55, 4.1.2.16 | - | -
3-Deoxy-D-manno-octulosonate-8-phosphate 8-phosphohydrolase | H2O + 3-Deoxy-D-manno-octulosonate8-phosphate -> Phosphate + KDO | cytosol | 3.1.3.45 | - | -
CTP:3-deoxy-D-manno-octulosonate cytidylyltransferase | CTP + KDO -> PPi + H+ + CMP-KDO | cytosol | 2.7.7.38 | - | -

Subsystem: Lipopolysaccharide biosynthesis